A KEGG organism pathway
Organism: Xanthomonas oryzae pv. oryzae PXO86 (Prokaryotes > Bacteria > other Gammaproteobacteria > Xanthomonas)
The steps and any description are KEGG's general ones. This genome's genes are matched to them by orthology.

## Reactions
1-Hydroxymethylnaphthalene => 1-Naphthaldehyde. 1-Hydroxymethylnaphthalene + NAD+ <=> 1-Naphthaldehyde + NADH + H+ (R06917, EC 1.1.1.1). Catalysed by alcohol dehydrogenase: AZ54_16730; S-(hydroxymethyl)glutathione dehydrogenase / alcohol dehydrogenase: AZ54_04535.
(2-Naphthyl)methanol => 2-Naphthaldehyde. (2-Naphthyl)methanol + NAD+ <=> 2-Naphthaldehyde + NADH + H+ (R06927, EC 1.1.1.1). Catalysed by alcohol dehydrogenase: AZ54_16730; S-(hydroxymethyl)glutathione dehydrogenase / alcohol dehydrogenase: AZ54_04535.

Name of this pathway: Naphthalene degradation - Xanthomonas oryzae pv. oryzae PXO86
KEGG pathway xoy00626
Class: Metabolism > Xenobiotics biodegradation and metabolism
